# Phenylalanine metabolism - Escherichia coli P12b
KEGG pathway elp00360
Organism: Escherichia coli P12b (Prokaryotes > Bacteria > Enterobacteria > Escherichia)
Derived from the reference map by orthology, which does not show that the pathway is active here.
Class: Metabolism > Amino acid metabolism

Phenylacetate degradation, phenylaxetate => acetyl-CoA/succinyl-CoA (module M00878, complete in this genome):
1) Phenylacetic acid => Phenylacetyl-CoA. ATP + Phenylacetic acid + CoA <=> AMP + Diphosphate + Phenylacetyl-CoA (R02539, EC 6.2.1.30). Catalysed by phenylacetate-CoA ligase: paaK (P12B_c1728).
2) Phenylacetyl-CoA => 2-(1,2-Epoxy-1,2-dihydrophenyl)acetyl-CoA. Phenylacetyl-CoA + Oxygen + NADPH + H+ <=> 2-(1,2-Epoxy-1,2-dihydrophenyl)acetyl-CoA + H2O + NADP+ (R09838, EC 1.14.13.149). Catalysed by ring-1,2-phenylacetyl-CoA epoxidase subunit PaaA: paaA (P12B_c1738); ring-1,2-phenylacetyl-CoA epoxidase subunit PaaB: paaH (P12B_c1737); ring-1,2-phenylacetyl-CoA epoxidase subunit PaaC: paaC (P12B_c1736); ring-1,2-phenylacetyl-CoA epoxidase subunit PaaD: paaD (P12B_c1735); ring-1,2-phenylacetyl-CoA epoxidase subunit PaaE: paaE (P12B_c1734).
3) 2-(1,2-Epoxy-1,2-dihydrophenyl)acetyl-CoA <=> 2-Oxepin-2(3H)-ylideneacetyl-CoA (R09837, EC 5.3.3.18). Catalysed by 2-(1,2-epoxy-1,2-dihydrophenyl)acetyl-CoA isomerase: paaB (P12B_c1732).
4) 2-Oxepin-2(3H)-ylideneacetyl-CoA => 3-Oxo-5,6-dehydrosuberyl-CoA semialdehyde. 2-Oxepin-2(3H)-ylideneacetyl-CoA + H2O <=> 3-Oxo-5,6-dehydrosuberyl-CoA semialdehyde (R09836, EC 3.3.2.12). Catalysed by oxepin-CoA hydrolase / 3-oxo-5,6-dehydrosuberyl-CoA semialdehyde dehydrogenase: maoC (P12B_c1739).
5) 3-Oxo-5,6-dehydrosuberyl-CoA semialdehyde => 3-Oxo-5,6-dehydrosuberyl-CoA. 3-Oxo-5,6-dehydrosuberyl-CoA semialdehyde + NADP+ + H2O <=> 3-Oxo-5,6-dehydrosuberyl-CoA + NADPH + H+ (R09820, EC 1.2.1.91). Catalysed by oxepin-CoA hydrolase / 3-oxo-5,6-dehydrosuberyl-CoA semialdehyde dehydrogenase: maoC.
6) 3-Oxo-5,6-dehydrosuberyl-CoA => 5-Carboxy-2-pentenoyl-CoA. 3-Oxo-5,6-dehydrosuberyl-CoA + CoA <=> 5-Carboxy-2-pentenoyl-CoA + Acetyl-CoA (R09839, EC 2.3.1.223). Catalysed by 3-oxo-5,6-didehydrosuberyl-CoA/3-oxoadipyl-CoA thiolase: paaJ (P12B_c1729); 2-(1,2-epoxy-1,2-dihydrophenyl)acetyl-CoA isomerase: paaB.
7) 5-Carboxy-2-pentenoyl-CoA => (3S)-3-Hydroxyadipyl-CoA. 5-Carboxy-2-pentenoyl-CoA + H2O <=> (3S)-3-Hydroxyadipyl-CoA (R06942, EC 4.2.1.17). Catalysed by enoyl-CoA hydratase: paaF (P12B_c1733).
8) (3S)-3-Hydroxyadipyl-CoA => 3-Oxoadipyl-CoA. (3S)-3-Hydroxyadipyl-CoA + NAD+ <=> 3-Oxoadipyl-CoA + NADH + H+ (R06941, EC 1.1.1.157). Catalysed by 3-hydroxybutyryl-CoA dehydrogenase: paaH (P12B_c1731).
9) 3-Oxoadipyl-CoA => Succinyl-CoA. Succinyl-CoA + Acetyl-CoA <=> CoA + 3-Oxoadipyl-CoA (R00829, EC 2.3.1.174). Catalysed by 3-oxo-5,6-didehydrosuberyl-CoA/3-oxoadipyl-CoA thiolase: paaJ.

Trans-cinnamate degradation, trans-cinnamate => acetyl-CoA (module M00545, complete in this genome):
1) trans-Cinnamate => cis-3-(3-Carboxyethenyl)-3,5-cyclohexadiene-1,2-diol. trans-Cinnamate + Oxygen + NADH + H+ <=> cis-3-(3-Carboxyethenyl)-3,5-cyclohexadiene-1,2-diol + NAD+ (R06783, EC 1.14.12.19). Catalysed by 3-phenylpropionate/trans-cinnamate dioxygenase ferredoxin reductase component: hcaD (P12B_c2642); 3-phenylpropionate/trans-cinnamate dioxygenase subunit alpha: hcaA (P12B_c2638); 3-phenylpropionate/trans-cinnamate dioxygenase subunit beta: hcaF (P12B_c2639); 3-phenylpropionate/trans-cinnamate dioxygenase ferredoxin component: hcaC (P12B_c2640).
2) cis-3-(3-Carboxyethenyl)-3,5-cyclohexadiene-1,2-diol => trans-2,3-Dihydroxycinnamate. cis-3-(3-Carboxyethenyl)-3,5-cyclohexadiene-1,2-diol + NAD+ <=> trans-2,3-Dihydroxycinnamate + NADH + H+ (R06785, EC 1.3.1.87). Catalysed by 2,3-dihydroxy-2,3-dihydrophenylpropionate dehydrogenase: hcaB (P12B_c2641).
3) From the substrate of step 1: trans-Cinnamate => trans-3-Hydroxycinnamate. Reaction R06781. No gene is listed for this step.
4) trans-3-Hydroxycinnamate => trans-2,3-Dihydroxycinnamate. trans-3-Hydroxycinnamate + Oxygen + NADH + H+ <=> trans-2,3-Dihydroxycinnamate + H2O + NAD+ (R06787, EC 1.14.13.127). Catalysed by 3-(3-hydroxy-phenyl)propionate hydroxylase: mhpA (P12B_c0365), mhpA (P12B_c0307).
5) trans-2,3-Dihydroxycinnamate => 2-Hydroxy-6-ketononatrienedioate. trans-2,3-Dihydroxycinnamate + Oxygen <=> 2-Hydroxy-6-ketononatrienedioate (R06788, EC 1.13.11.16). Catalysed by 2,3-dihydroxyphenylpropionate 1,2-dioxygenase: mhpB (P12B_c0366), mhpB (P12B_c0308).
6) 2-Hydroxy-6-ketononatrienedioate => 2-Hydroxy-2,4-pentadienoate. 2-Hydroxy-6-ketononatrienedioate + H2O <=> 2-Hydroxy-2,4-pentadienoate + Fumarate (R06789, EC 3.7.1.14). Catalysed by 2-hydroxy-6-oxonona-2,4-dienedioate hydrolase: mhpC (P12B_c0367), mhpC (P12B_c0309).
7) 2-Hydroxy-2,4-pentadienoate => 4-Hydroxy-2-oxopentanoate. 2-Hydroxy-2,4-pentadienoate + H2O <=> 4-Hydroxy-2-oxopentanoate (R02601, EC 4.2.1.80). Catalysed by 2-keto-4-pentenoate hydratase: mhpD (P12B_c0310), mhpD (P12B_c0368).
8) 4-Hydroxy-2-oxopentanoate => Acetaldehyde. Acetaldehyde + Pyruvate <=> 4-Hydroxy-2-oxopentanoate (R00750, EC 4.1.3.39). Catalysed by 4-hydroxy 2-oxovalerate aldolase: mhpE (P12B_c0312), mhpE (P12B_c0370).
9) Acetaldehyde <=> Acetyl-CoA. Acetaldehyde + CoA + NAD+ <=> Acetyl-CoA + NADH + H+ (R00228, EC 1.2.1.10). Catalysed by acetaldehyde dehydrogenase: mhpF (P12B_c0311), mhpF (P12B_c0369).

Further reactions:
  3-(2,3-Dihydroxyphenyl)propanoate => 2-Hydroxy-6-oxonona-2,4-diene-1,9-dioate. 3-(2,3-Dihydroxyphenyl)propanoate + Oxygen <=> 2-Hydroxy-6-oxonona-2,4-diene-1,9-dioate (R04376, EC 1.13.11.16). Catalysed by 2,3-dihydroxyphenylpropionate 1,2-dioxygenase: mhpB.
  2-Hydroxy-6-oxonona-2,4-diene-1,9-dioate => Succinate + 2-Hydroxy-2,4-pentadienoate. 2-Hydroxy-2,4-pentadienoate + Succinate <=> 2-Hydroxy-6-oxonona-2,4-diene-1,9-dioate + H2O (R02603, EC 3.7.1.14). Catalysed by 2-hydroxy-6-oxonona-2,4-dienedioate hydrolase: mhpC.
  3-(3-Hydroxyphenyl)propanoic acid => 3-(2,3-Dihydroxyphenyl)propanoate. 3-(3-Hydroxyphenyl)propanoic acid + Oxygen + NADH + H+ <=> 3-(2,3-Dihydroxyphenyl)propanoate + H2O + NAD+ (R06786, EC 1.14.13.127). Catalysed by 3-(3-hydroxy-phenyl)propionate hydroxylase: mhpA.
  Phenylpropanoate => cis-3-(Carboxy-ethyl)-3,5-cyclo-hexadiene-1,2-diol. Phenylpropanoate + Oxygen + NADH + H+ <=> cis-3-(Carboxy-ethyl)-3,5-cyclo-hexadiene-1,2-diol + NAD+ (R06782, EC 1.14.12.19). Catalysed by 3-phenylpropionate/trans-cinnamate dioxygenase ferredoxin reductase component: hcaD; 3-phenylpropionate/trans-cinnamate dioxygenase subunit alpha: hcaA; 3-phenylpropionate/trans-cinnamate dioxygenase subunit beta: hcaF; 3-phenylpropionate/trans-cinnamate dioxygenase ferredoxin component: hcaC.
  cis-3-(Carboxy-ethyl)-3,5-cyclo-hexadiene-1,2-diol => 3-(2,3-Dihydroxyphenyl)propanoate. cis-3-(Carboxy-ethyl)-3,5-cyclo-hexadiene-1,2-diol + NAD+ <=> 3-(2,3-Dihydroxyphenyl)propanoate + NADH + H+ (R06784, EC 1.3.1.87). Catalysed by 2,3-dihydroxy-2,3-dihydrophenylpropionate dehydrogenase: hcaB.
  Phenylacetyl-CoA => Phenylacetic acid. Phenylacetyl-CoA + H2O <=> Phenylacetic acid + CoA (R09840, EC 3.1.2.-). Catalysed by acyl-CoA thioesterase: paaD (P12B_c1730).
  Phenyllactate <=> Phenylpyruvate. Phenyllactate + NAD+ <=> Phenylpyruvate + NADH + H+ (R01370, EC 1.1.1.237). Catalysed by hydroxycarboxylate dehydrogenase B: ybiC (P12B_c0790).
  Phenylpyruvate <=> L-Phenylalanine. L-Phenylalanine + 2-Oxoglutarate <=> Phenylpyruvate + L-Glutamate (R00694, EC 2.6.1.1, 2.6.1.57, 2.6.1.9). Catalysed by aspartate aminotransferase: aspC (P12B_c0915); histidinol-phosphate aminotransferase: hisC (P12B_c2125); aromatic-amino-acid transaminase: tyrB (P12B_c4158).
  D-Phenylalanine => Phenylpyruvate. D-Phenylalanine + H2O + Quinone <=> Phenylpyruvate + Ammonia + Hydroquinone (R01374, EC 1.4.5.1). Catalysed by D-amino-acid dehydrogenase: dadA (P12B_c1945).
  Phenylacetaldehyde <=> Phenylacetic acid. Phenylacetaldehyde + NAD+ + H2O <=> Phenylacetic acid + NADH + H+ (R02536, EC 1.2.1.39). Catalysed by phenylacetaldehyde dehydrogenase: feaB (P12B_c1741).
  L-Phenylalanine => N-Acetyl-L-phenylalanine. Acetyl-CoA + L-Phenylalanine <=> CoA + N-Acetyl-L-phenylalanine (R00693, EC 2.3.1.53). Catalysed by L-phenylalanine/L-methionine N-acetyltransferase: yhhY (P12B_c3542).
  L-Phenylalanine => 2-Phenylacetamide. L-Phenylalanine + Oxygen <=> 2-Phenylacetamide + CO2 (R00698, EC 1.11.1.21). Catalysed by catalase-peroxidase: katG (P12B_c4063).
  Phenethylamine <=> Phenylacetaldehyde. Phenethylamine + Oxygen + H2O <=> Phenylacetaldehyde + Ammonia + Hydrogen peroxide (R02613, EC 1.4.3.21). Catalysed by primary-amine oxidase: tynA (P12B_c1740).
  Phenyllactate <=> Phenylpyruvate. Phenyllactate + NADP+ <=> Phenylpyruvate + NADPH + H+ (R01371, EC 1.1.1.237). Catalysed by hydroxycarboxylate dehydrogenase B: ybiC.

Modules complete in this genome:
  Trans-cinnamate degradation, trans-cinnamate => acetyl-CoA (M00545)
  Phenylacetate degradation, phenylaxetate => acetyl-CoA/succinyl-CoA (M00878)
